Lactobacillus silagei JCM 19001 (Tjmoutinho/Lactobacillus): Glutathione metabolism
Organism: Secundilactobacillus silagei JCM 19001
5 reactions and 6 genes.
The model file names no subsystems; reactions are grouped by the subsystem or pathway that their identifiers have in BiGG, VMH, KEGG or MetaCyc, so a group may be only a fragment of its pathway.

- H2O + Cys-Gly ⇌ Glycine + L-Cysteine in the cytosol. L-cysteinylglycine dipeptidase (EC 3.4.11.1, 3.4.11.2, 3.4.11.23), encoded by (1302250_._3_._peg_._1630 or 1302250_._3_._peg_._84) or 1302250_._3_._peg_._1798.
- ATP + L-Glutamate + L-Cysteine → ADP + Phosphate + H+ + gamma-Glutamylcysteine in the cytosol. L-Glutamate:L-cysteine gamma-ligase (ADP-forming) (EC 6.3.2.2), encoded by 1302250_._3_._peg_._2852.
- L-Glutamate + Cys-Gly → H2O + GSH in the cytosol. glutathione gamma-glutamylaminopeptidase (EC 2.3.2.2, 3.4.19.13), no gene assigned.
- H2O2 + 2 GSH → 2 H2O + Oxidized glutathione in the cytosol. Glutathione:hydrogen-peroxide oxidoreductase (EC 1.11.1.9), encoded by 1302250_._3_._peg_._1618 or 1302250_._3_._peg_._1618.
- 2 GSH + H2S2O3 ⇌ H+ + Sulfite + Oxidized glutathione + H2S in the cytosol. Thiosulfate:thiol sulfurtransferase (EC 2.8.1.3), encoded by 1302250_._3_._peg_._1419.

Genes: 1302250_._3_._peg_._2852, 1302250_._3_._peg_._1630, 1302250_._3_._peg_._84, 1302250_._3_._peg_._1798, 1302250_._3_._peg_._1618, 1302250_._3_._peg_._1419